Sulfur metabolism in Bifidobacterium adolescentis
Subsystem of 1680.104 (emmamglass/ProbioticsAndWomensHealth), a genome-scale metabolic model of Bifidobacterium adolescentis. It holds 3 reactions and 1 gene.
The model file names no subsystems; reactions are grouped by the subsystem or pathway that their identifiers have in BiGG, VMH, KEGG or MetaCyc, so a group may be only a fragment of its pathway.
The model names genes by KEGG entries, such as pam:PANA_1376. These are probably homologs, not this organism's own genes.

1. alkanesulfonate, reduced-FMN:oxygen oxidoreductase (rxn07204_c), EC 1.14.14.5
   Alkanesulfonate + O2 + FMNH2 <-> H2O + FMN + Sulfite + RCHO  (cytosol)
   Genes: pam:PANA_1376

2. rxn40040_c
   5 H2O + 8 Cytochrome c3+ + H2S2O3 <-> 2 Sulfate + 11 H+ + 8 Cytochrome c2+  (cytosol)

3. L-Homocysteine Hydrogen-Sulfide-Lyase (Deaminating; 2-Oxobutanoate-Forming) (rxn00949_c), EC 4.4.1.2
   H2O + Homocysteine -> NH3 + H+ + 2-Oxobutyrate + H2S  (cytosol)